A KEGG organism pathway
Organism: Halomicrobium mukohataei (Prokaryotes > Archaea > Methanobacteriota > Halomicrobium) (part 4 of 6)
Derived from the reference map by orthology, which does not show that the pathway is active here.

## Reaction sequence 54 (genes listed for only part of it)
Step 5: New starting compound: D-Ribulose 5-phosphate <=> L-3,4-Dihydroxybutan-2-one 4-phosphate. D-Ribulose 5-phosphate <=> L-3,4-Dihydroxybutan-2-one 4-phosphate + Formate (R07281, EC 4.1.99.12). Catalysed by 3,4-dihydroxy 2-butanone 4-phosphate synthase: Hmuk_1111.
Step 6: 5-Amino-6-(1-D-ribitylamino)uracil + L-3,4-Dihydroxybutan-2-one 4-phosphate <=> 6,7-Dimethyl-8-(D-ribityl)lumazine. 5-Amino-6-(1-D-ribitylamino)uracil + L-3,4-Dihydroxybutan-2-one 4-phosphate <=> 6,7-Dimethyl-8-(D-ribityl)lumazine + 2 H2O + Orthophosphate (R04457, EC 2.5.1.78). Catalysed by 6,7-dimethyl-8-ribityllumazine synthase: Hmuk_1912.
Step 7: 6,7-Dimethyl-8-(D-ribityl)lumazine <=> Riboflavin. 2 6,7-Dimethyl-8-(D-ribityl)lumazine <=> Riboflavin + 5-Amino-6-(1-D-ribitylamino)uracil (R00066, EC 2.5.1.9). Catalysed by riboflavin synthase: Hmuk_0553.
Step 8: Riboflavin <=> FMN. Reaction R00549. No gene is listed for this step.
Step 9: FMN <=> FAD. ATP + FMN <=> Diphosphate + FAD (R00161, EC 2.7.7.2). Catalysed by FAD synthetase: Hmuk_1909.

## Reaction sequence 55 (genes listed for only part of it)
Step 1: L-2-Aminoadipate <=> LysW-gamma-L-alpha-aminoadipate. Reaction R09775. No gene is listed for this step.
Step 2: LysW-gamma-L-alpha-aminoadipate <=> LysW-gamma-L-alpha-aminoadipyl 6-phosphate. LysW-gamma-L-alpha-aminoadipate + ATP <=> LysW-gamma-L-alpha-aminoadipyl 6-phosphate + ADP (R09776, EC 2.7.2.17). Catalysed by [amino group carrier protein]-L-2-aminoadipate/L-glutamate 6-kinase: Hmuk_0774.
Step 3: LysW-gamma-L-alpha-aminoadipyl 6-phosphate <=> LysW-gamma-L-alpha-aminoadipate 6-semialdehyde. LysW-gamma-L-alpha-aminoadipyl 6-phosphate + NADPH + H+ <=> LysW-gamma-L-alpha-aminoadipate 6-semialdehyde + NADP+ + Orthophosphate (R09777, EC 1.2.1.103). Catalysed by [amino group carrier protein]-6-phospho-L-2-aminoadipate/5-phospho-L-glutamate reductase: Hmuk_0773.
Step 4: LysW-gamma-L-alpha-aminoadipate 6-semialdehyde <=> LysW-gamma-L-lysine. LysW-gamma-L-alpha-aminoadipate 6-semialdehyde + L-Glutamate <=> LysW-gamma-L-lysine + 2-Oxoglutarate (R09778, EC 2.6.1.118). Catalysed by [amino-group carrier protein]-gamma-(L-lysyl/L-ornithyl)-L-glutamate aminotransferase: Hmuk_0775.
Step 5: LysW-gamma-L-lysine <=> L-Lysine. LysW-gamma-L-lysine + H2O <=> L-Lysine + alpha-Aminoadipate carrier protein LysW (R09779, EC 3.5.1.130). Catalysed by [amino group carrier protein]-lysine/ornithine hydrolase: Hmuk_0776.

## Reaction sequence 56 (genes listed for only part of it)
Step 1: IMP <=> Xanthosine 5'-phosphate. IMP + NAD+ + H2O <=> Xanthosine 5'-phosphate + NADH + H+ (R01130, EC 1.1.1.205). Catalysed by IMP dehydrogenase: Hmuk_2358.
Step 2: Xanthosine 5'-phosphate <=> GMP. ATP + Xanthosine 5'-phosphate + Ammonia <=> AMP + Diphosphate + GMP (R01230, EC 6.3.5.2). Catalysed by GMP synthase (glutamine-hydrolysing): Hmuk_0029, Hmuk_1121, Hmuk_1394. Alternatively: ATP + Xanthosine 5'-phosphate + L-Glutamine + H2O <=> AMP + Diphosphate + GMP + L-Glutamate (R01231, EC 6.3.5.2). Catalysed by GMP synthase (glutamine-hydrolysing): Hmuk_0029, Hmuk_1121, Hmuk_1394.
Step 3: GMP <=> GDP. Reaction R00332. No gene is listed for this step.
Step 4: GDP <=> GTP. ATP + GDP <=> ADP + GTP (R00330, EC 2.7.4.6). Catalysed by nucleoside-diphosphate kinase: Hmuk_2624.

## Reaction sequence 57
Step 1: Chorismate <=> Prephenate (R01715, EC 5.4.99.5). Catalysed by chorismate mutase: Hmuk_2349.
Step 2: Prephenate <=> Phenylpyruvate. Prephenate <=> Phenylpyruvate + H2O + CO2 (R01373, EC 4.2.1.51). Catalysed by prephenate dehydratase: Hmuk_0983.
Step 3: Phenylpyruvate <=> L-Phenylalanine. L-Phenylalanine + 2-Oxoglutarate <=> Phenylpyruvate + L-Glutamate (R00694, EC 2.6.1.1, 2.6.1.9). Catalysed by aspartate aminotransferase: Hmuk_1911, Hmuk_2821, Hmuk_2962; histidinol-phosphate aminotransferase: Hmuk_2375.

## Reaction sequence 58
Step 1: Chorismate <=> Prephenate. Reaction R01715 (Hmuk_2349), as in step 1 of reaction sequence 57.
Step 2: Prephenate <=> 3-(4-Hydroxyphenyl)pyruvate. Prephenate + NAD+ <=> 3-(4-Hydroxyphenyl)pyruvate + CO2 + NADH + H+ (R01728, EC 1.3.1.12). Catalysed by prephenate dehydrogenase: Hmuk_2357.
Step 3: 3-(4-Hydroxyphenyl)pyruvate <=> L-Tyrosine. L-Tyrosine + 2-Oxoglutarate <=> 3-(4-Hydroxyphenyl)pyruvate + L-Glutamate (R00734, EC 2.6.1.1, 2.6.1.9). Catalysed by aspartate aminotransferase: Hmuk_1911, Hmuk_2821, Hmuk_2962; histidinol-phosphate aminotransferase: Hmuk_2375.

## Reaction sequence 59 (genes listed for only part of it)
Step 1: L-Glutamate <=> 4-Aminobutanoate. Reaction R00261. No gene is listed for this step.
Step 2: 4-Aminobutanoate <=> Succinate semialdehyde. 4-Aminobutanoate + 2-Oxoglutarate <=> Succinate semialdehyde + L-Glutamate (R01648, EC 2.6.1.19). Catalysed by 4-aminobutyrate aminotransferase: Hmuk_2207.
Step 3: Succinate semialdehyde <=> Succinate. Succinate semialdehyde + NAD+ + H2O <=> Succinate + NADH + H+ (R00713, EC 1.2.1.16). Catalysed by succinate-semialdehyde dehydrogenase / glutarate-semialdehyde dehydrogenase: Hmuk_1328. Alternatively: Succinate semialdehyde + NADP+ + H2O <=> Succinate + NADPH + H+ (R00714, EC 1.2.1.16, 1.2.1.79). Catalysed by succinate-semialdehyde dehydrogenase / glutarate-semialdehyde dehydrogenase: Hmuk_1328.

## Reaction sequence 60 (genes listed for only part of it)
Step 1: L-Methionine <=> S-Adenosyl-L-methionine. Orthophosphate + Diphosphate + S-Adenosyl-L-methionine <=> ATP + L-Methionine + H2O (R00177, EC 2.5.1.6). Catalysed by S-adenosylmethionine synthetase: Hmuk_2306.
Step 2: S-Adenosyl-L-methionine <=> S-Adenosyl-L-homocysteine. S-Adenosyl-L-methionine + DNA cytosine <=> S-Adenosyl-L-homocysteine + 5-Methylcytosine in DNA (R04858, EC 2.1.1.37). Catalysed by DNA (cytosine-5)-methyltransferase 1: Hmuk_0450.
Step 3: S-Adenosyl-L-homocysteine <=> L-Homocysteine. S-Adenosyl-L-homocysteine + H2O <=> Adenosine + L-Homocysteine (R00192, EC 3.13.2.1). Catalysed by adenosylhomocysteinase: Hmuk_0756.
Step 4: L-Serine + L-Homocysteine <=> L-Cystathionine. Reaction R01290. No gene is listed for this step.

## Reaction sequence 61 (genes listed for only part of it)
Step 1: L-Arginine <=> Agmatine. L-Arginine <=> Agmatine + CO2 (R00566, EC 4.1.1.19). Catalysed by arginine decarboxylase: Hmuk_1309.
Step 2: Agmatine <=> Putrescine. Agmatine + H2O <=> Putrescine + Urea (R01157, EC 3.5.3.11). Catalysed by agmatinase: Hmuk_1603.
Step 3: New starting compound: S-Adenosyl-L-methionine <=> S-Adenosylmethioninamine. Reaction R00178. No gene is listed for this step.
Step 4: S-Adenosylmethioninamine + Putrescine <=> Spermidine. S-Adenosylmethioninamine + Putrescine <=> 5'-Methylthioadenosine + Spermidine (R01920, EC 2.5.1.16). Catalysed by spermidine synthase: Hmuk_2430.

## Reaction sequence 62 (genes listed for only part of it)
Step 1: Tetrahydrofolate <=> 5,10-Methylenetetrahydrofolate. Reaction R00945 (Hmuk_2216, Hmuk_2892), as in step 1 of reaction sequence 51.
Step 2: 5,10-Methylenetetrahydrofolate <=> 5,10-Methenyltetrahydrofolate. 5,10-Methylenetetrahydrofolate + NADP+ <=> 5,10-Methenyltetrahydrofolate + NADPH (R01220, EC 1.5.1.5). Catalysed by methylenetetrahydrofolate dehydrogenase (NADP+) / methenyltetrahydrofolate cyclohydrolase: Hmuk_2214.
Step 3: 5,10-Methenyltetrahydrofolate <=> 10-Formyltetrahydrofolate. 5,10-Methenyltetrahydrofolate + H2O <=> 10-Formyltetrahydrofolate + H+ (R01655, EC 3.5.4.9). Catalysed by methylenetetrahydrofolate dehydrogenase (NADP+) / methenyltetrahydrofolate cyclohydrolase: Hmuk_2214.
Step 4: 10-Formyltetrahydrofolate <=> Tetrahydrofolate. Reaction R00943. No gene is listed for this step.

## Reaction sequence 63 (genes listed for only part of it)
Step 1: L-Ornithine <=> L-Glutamate 5-semialdehyde. Reaction R00667. No gene is listed for this step.
Step 2: L-Glutamate 5-semialdehyde <=> (S)-1-Pyrroline-5-carboxylate. L-Glutamate 5-semialdehyde <=> (S)-1-Pyrroline-5-carboxylate + H2O (R03314). Non-enzymatic.
Step 3: (S)-1-Pyrroline-5-carboxylate <=> L-Proline. L-Proline + NAD+ <=> (S)-1-Pyrroline-5-carboxylate + NADH + H+ (R01248, EC 1.5.1.2). Catalysed by pyrroline-5-carboxylate reductase: Hmuk_3392. Alternatively: Reaction R01251 (Hmuk_3392), as in step 4 of reaction sequence 31.
Step 4: L-Proline <=> (S)-1-Pyrroline-5-carboxylate. L-Proline + Quinone <=> (S)-1-Pyrroline-5-carboxylate + Hydroquinone (R01253, EC 1.5.5.2). Catalysed by proline dehydrogenase: Hmuk_1107.

## Reaction sequence 64 (genes listed for only part of it)
Step 1: 5-(2-Hydroxyethyl)-4-methylthiazole <=> 4-Methyl-5-(2-phosphooxyethyl)thiazole. Reaction R04448. No gene is listed for this step.
Step 2: New starting compound: 4-Amino-5-hydroxymethyl-2-methylpyrimidine <=> 4-Amino-2-methyl-5-(phosphooxymethyl)pyrimidine. ATP + 4-Amino-5-hydroxymethyl-2-methylpyrimidine <=> ADP + 4-Amino-2-methyl-5-(phosphooxymethyl)pyrimidine (R03471, EC 2.7.1.49). Catalysed by hydroxymethylpyrimidine kinase / phosphomethylpyrimidine kinase / thiamine-phosphate diphosphorylase: Hmuk_0364.
Step 3: 4-Amino-2-methyl-5-(phosphooxymethyl)pyrimidine <=> 4-Amino-5-hydroxymethyl-2-methylpyrimidine diphosphate. Reaction R04509 (Hmuk_0364), as in step 4 of reaction sequence 21.
Step 4: 4-Amino-5-hydroxymethyl-2-methylpyrimidine diphosphate + 4-Methyl-5-(2-phosphooxyethyl)thiazole <=> Thiamin monophosphate. 4-Amino-5-hydroxymethyl-2-methylpyrimidine diphosphate + 4-Methyl-5-(2-phosphooxyethyl)thiazole <=> Diphosphate + Thiamin monophosphate (R03223, EC 2.5.1.3). Catalysed by thiamine-phosphate pyrophosphorylase: Hmuk_0403; hydroxymethylpyrimidine kinase / phosphomethylpyrimidine kinase / thiamine-phosphate diphosphorylase: Hmuk_0364.

## Reaction sequence 65 (genes listed for only part of it)
Step 1: D-Fructose 6-phosphate <=> D-Mannose 6-phosphate. Reaction R00772. No gene is listed for this step.
Step 2: D-Mannose 6-phosphate <=> D-Mannose 1-phosphate (R01818, EC 5.4.2.8). Catalysed by phosphomannomutase / phosphoglucomutase: Hmuk_0852.
Step 3: D-Mannose 1-phosphate <=> GDP-mannose. GTP + D-Mannose 1-phosphate <=> Diphosphate + GDP-mannose (R00885, EC 2.7.7.13). Catalysed by mannose-1-phosphate guanylyltransferase: Hmuk_1025.
Step 4: GDP-mannose <=> GDP-4-dehydro-6-deoxy-D-mannose. Reaction R00888. No gene is listed for this step.
Step 5: GDP-4-dehydro-6-deoxy-D-mannose <=> GDP-4-amino-4,6-dideoxy-alpha-D-mannose. GDP-4-amino-4,6-dideoxy-alpha-D-mannose + 2-Oxoglutarate <=> GDP-4-dehydro-6-deoxy-D-mannose + L-Glutamate (R10460, EC 2.6.1.102). Catalysed by perosamine synthetase: Hmuk_1470, Hmuk_2037.

## Reaction sequence 66 (genes listed for only part of it)
Step 1: D-Fructose 6-phosphate <=> D-Glucosamine 6-phosphate. Reaction R00768 (Hmuk_1631, Hmuk_2043), as in step 1 of reaction sequence 29.
Step 2: D-Glucosamine 6-phosphate <=> D-Galactosamine 6-phosphate. Reaction R12220. No gene is listed for this step.
Step 3: D-Galactosamine 6-phosphate <=> alpha-D-Galactosamine 1-phosphate. Reaction R12221. No gene is listed for this step.
Step 4: alpha-D-Galactosamine 1-phosphate <=> N-Acetyl-alpha-D-galactosamine 1-phosphate. Acetyl-CoA + alpha-D-Galactosamine 1-phosphate <=> CoA + N-Acetyl-alpha-D-galactosamine 1-phosphate (R12242, EC 2.3.1.276). Catalysed by UDP-N-acetylglucosamine diphosphorylase / glucose-1-phosphate thymidylyltransferase / UDP-N-acetylgalactosamine diphosphorylase / glucosamine-1-phosphate N-acetyltransferase / galactosamine-1-phosphate N-acetyltransferase: Hmuk_2065.
Step 5: N-Acetyl-alpha-D-galactosamine 1-phosphate <=> UDP-N-acetyl-D-galactosamine. UTP + N-Acetyl-alpha-D-galactosamine 1-phosphate <=> Diphosphate + UDP-N-acetyl-D-galactosamine (R10183, EC 2.7.7.83). Catalysed by UDP-N-acetylglucosamine diphosphorylase / glucose-1-phosphate thymidylyltransferase / UDP-N-acetylgalactosamine diphosphorylase / glucosamine-1-phosphate N-acetyltransferase / galactosamine-1-phosphate N-acetyltransferase: Hmuk_2065.

## Reaction sequence 67 (genes listed for only part of it)
Step 1: 3-Phospho-D-glycerate <=> 3-Phosphonooxypyruvate. 3-Phospho-D-glycerate + NAD+ <=> 3-Phosphonooxypyruvate + NADH + H+ (R01513, EC 1.1.1.95). Catalysed by D-3-phosphoglycerate dehydrogenase / 2-oxoglutarate reductase: Hmuk_0199, Hmuk_0793.
Step 2: 3-Phosphonooxypyruvate <=> O-Phospho-L-serine. Reaction R04173. No gene is listed for this step.
Step 3: O-Phospho-L-serine <=> L-Serine. O-Phospho-L-serine + H2O <=> L-Serine + Orthophosphate (R00582, EC 3.1.3.3). Catalysed by phosphoserine phosphatase: Hmuk_0821.

## Reaction sequence 68
Step 1: Nitrate <=> Nitrite. Nitrite + Acceptor + H2O <=> Nitrate + Reduced acceptor (R00798, EC 1.7.99.-). Catalysed by nitrate reductase / nitrite oxidoreductase, alpha subunit: Hmuk_2470; nitrate reductase / nitrite oxidoreductase, beta subunit: Hmuk_2469.
Step 2: Nitrite <=> Ammonia. Ammonia + 2 H2O + 6 Oxidized ferredoxin <=> Nitrite + 6 Reduced ferredoxin + 6 H+ (R00790, EC 1.7.7.1). Catalysed by ferredoxin-nitrite reductase: Hmuk_0435.

## Reaction sequence 69 (genes listed for only part of it)
Step 1: Octanoyl-[acp] <=> [Lipoyl-carrier protein E2]-N6-octanoyl-L-lysine. Reaction R12427. No gene is listed for this step.
Step 2: [Lipoyl-carrier protein E2]-N6-octanoyl-L-lysine <=> Enzyme N6-(dihydrolipoyl)lysine. [Lipoyl-carrier protein E2]-N6-octanoyl-L-lysine + [Fe-S] cluster scaffold protein carrying a [4Fe-4S]2+ cluster + 2 S-Adenosyl-L-methionine + 2 Reduced [2Fe-2S] ferredoxin + 8 H+ <=> Enzyme N6-(dihydrolipoyl)lysine + [Fe-S] cluster scaffold protein + 2 Hydrogen sulfide + 4 Fe2+ + 2 L-Methionine + 2 5'-Deoxyadenosine + 2 Oxidized [2Fe-2S] ferredoxin (R12423, EC 2.8.1.8). Catalysed by lipoyl synthase: Hmuk_0672.
Step 3: From the substrate of step 1: Octanoyl-[acp] <=> [Glycine cleavage system H]-N6-octanoyl-L-lysine. Reaction R12428. No gene is listed for this step.
Step 4: [Glycine cleavage system H]-N6-octanoyl-L-lysine <=> Dihydrolipoylprotein. [Glycine cleavage system H]-N6-octanoyl-L-lysine + [Fe-S] cluster scaffold protein carrying a [4Fe-4S]2+ cluster + 2 S-Adenosyl-L-methionine + 2 Reduced [2Fe-2S] ferredoxin + 8 H+ <=> Dihydrolipoylprotein + [Fe-S] cluster scaffold protein + 2 Hydrogen sulfide + 4 Fe2+ + 2 L-Methionine + 2 5'-Deoxyadenosine + 2 Oxidized [2Fe-2S] ferredoxin (R12424, EC 2.8.1.8). Catalysed by lipoyl synthase: Hmuk_0672.

## Reaction sequence 70 (genes listed for only part of it)
Step 1: L-Lysine <=> N6-Hydroxy-L-lysine. L-Lysine + Oxygen + NADPH + H+ <=> N6-Hydroxy-L-lysine + NADP+ + H2O (R00448, EC 1.14.13.59). Catalysed by lysine N6-hydroxylase: Hmuk_3333.
Step 2: N6-Hydroxy-L-lysine <=> N6-Acetyl-N6-hydroxy-L-lysine. Acetyl-CoA + N6-Hydroxy-L-lysine <=> CoA + N6-Acetyl-N6-hydroxy-L-lysine (R03168, EC 2.3.1.102). Catalysed by acetyl CoA:N6-hydroxylysine acetyl transferase: Hmuk_3332.
Step 3: N6-Acetyl-N6-hydroxy-L-lysine + Citrate <=> N2-Citryl-N6-acetyl-N6-hydroxy-L-lysine. Reaction R10090. No gene is listed for this step.
Step 4: N2-Citryl-N6-acetyl-N6-hydroxy-L-lysine <=> Aerobactin. Reaction R10091. No gene is listed for this step.

## Reaction sequence 71 (genes listed for only part of it)
Step 1: UDP-N,N'-diacetylbacillosamine <=> 2,4-Diacetamido-2,4,6-trideoxy-D-mannopyranose. Reaction R10187. No gene is listed for this step.
Step 2: 2,4-Diacetamido-2,4,6-trideoxy-D-mannopyranose <=> N,N'-Diacetyllegionaminate. 2,4-Diacetamido-2,4,6-trideoxy-D-mannopyranose + Phosphoenolpyruvate + H2O <=> N,N'-Diacetyllegionaminate + Orthophosphate (R10304, EC 2.5.1.101). Catalysed by N,N'-diacetyllegionaminate synthase: Hmuk_1456.
Step 3: N,N'-Diacetyllegionaminate <=> CMP-N,N'-diacetyllegionaminate. CTP + N,N'-Diacetyllegionaminate <=> CMP-N,N'-diacetyllegionaminate + Diphosphate (R10182, EC 2.7.7.82). Catalysed by CMP-N,N'-diacetyllegionaminic acid synthase: Hmuk_1467.

## Reaction sequence 72 (genes listed for only part of it)
Step 1: Lycopene <=> gamma-Carotene (R05341, EC 5.5.1.19). Catalysed by lycopene beta-cyclase: Hmuk_1284.
Step 2: gamma-Carotene <=> beta-Carotene (R03824, EC 5.5.1.19). Catalysed by lycopene beta-cyclase: Hmuk_1284.
Step 3: beta-Carotene => beta-Cryptoxanthin. Reaction R07558. No gene is listed for this step.
Step 4: beta-Cryptoxanthin => Zeaxanthin. Reaction R07559. No gene is listed for this step.

## Further reactions
  Acetoacetyl-[acp] <=> (3R)-3-Hydroxybutanoyl-[acyl-carrier protein]. (3R)-3-Hydroxybutanoyl-[acyl-carrier protein] + NADP+ <=> Acetoacetyl-[acp] + NADPH + H+ (R04533, EC 1.1.1.100). Catalysed by 3-oxoacyl-[acyl-carrier protein] reductase: Hmuk_0940, Hmuk_0992, Hmuk_1023, Hmuk_2280.
  3-Oxohexanoyl-[acp] <=> (3R)-3-Hydroxyhexanoyl-[acyl-carrier protein]. (3R)-3-Hydroxyhexanoyl-[acyl-carrier protein] + NADP+ <=> 3-Oxohexanoyl-[acp] + NADPH + H+ (R04953, EC 1.1.1.100). Catalysed by 3-oxoacyl-[acyl-carrier protein] reductase: Hmuk_0940, Hmuk_0992, Hmuk_1023, Hmuk_2280.
  3-Oxooctanoyl-[acp] <=> (3R)-3-Hydroxyoctanoyl-[acyl-carrier protein]. (3R)-3-Hydroxyoctanoyl-[acyl-carrier protein] + NADP+ <=> 3-Oxooctanoyl-[acp] + NADPH + H+ (R04536, EC 1.1.1.100). Catalysed by 3-oxoacyl-[acyl-carrier protein] reductase: Hmuk_0940, Hmuk_0992, Hmuk_1023, Hmuk_2280.
  3-Oxodecanoyl-[acp] <=> (3R)-3-Hydroxydecanoyl-[acyl-carrier protein]. (3R)-3-Hydroxydecanoyl-[acyl-carrier protein] + NADP+ <=> 3-Oxodecanoyl-[acp] + NADPH (R04534, EC 1.1.1.100). Catalysed by 3-oxoacyl-[acyl-carrier protein] reductase: Hmuk_0940, Hmuk_0992, Hmuk_1023, Hmuk_2280.
  3-Oxododecanoyl-[acp] <=> (3R)-3-Hydroxydodecanoyl-[acyl-carrier protein]. (3R)-3-Hydroxydodecanoyl-[acyl-carrier protein] + NADP+ <=> 3-Oxododecanoyl-[acp] + NADPH + H+ (R04964, EC 1.1.1.100). Catalysed by 3-oxoacyl-[acyl-carrier protein] reductase: Hmuk_0940, Hmuk_0992, Hmuk_1023, Hmuk_2280.
  3-Oxotetradecanoyl-[acp] <=> (3R)-3-Hydroxytetradecanoyl-[acyl-carrier protein]. (3R)-3-Hydroxytetradecanoyl-[acyl-carrier protein] + NADP+ <=> 3-Oxotetradecanoyl-[acp] + NADPH + H+ (R04566, EC 1.1.1.100). Catalysed by 3-oxoacyl-[acyl-carrier protein] reductase: Hmuk_0940, Hmuk_0992, Hmuk_1023, Hmuk_2280.
  3-Oxohexadecanoyl-[acp] <=> (3R)-3-Hydroxypalmitoyl-[acyl-carrier protein]. (3R)-3-Hydroxypalmitoyl-[acyl-carrier protein] + NADP+ <=> 3-Oxohexadecanoyl-[acp] + NADPH + H+ (R04543, EC 1.1.1.100). Catalysed by 3-oxoacyl-[acyl-carrier protein] reductase: Hmuk_0940, Hmuk_0992, Hmuk_1023, Hmuk_2280.
  Acetyl-CoA <=> Malonyl-CoA. ATP + Acetyl-CoA + HCO3- <=> ADP + Orthophosphate + Malonyl-CoA (R00742, EC 6.4.1.2). Catalysed by acetyl-CoA/propionyl-CoA/long-chain acyl-CoA carboxylase, biotin carboxylase, biotin carboxyl carrier protein: Hmuk_2575; acetyl-CoA/propionyl-CoA carboxylase carboxyl transferase subunit: Hmuk_2281, Hmuk_2573; acetyl-CoA/propionyl-CoA carboxylase, PccX subunit: Hmuk_2282.
  trans,trans-Farnesyl diphosphate <=> Presqualene diphosphate. 2 trans,trans-Farnesyl diphosphate <=> Diphosphate + Presqualene diphosphate (R00702, EC 2.5.1.21). Catalysed by farnesyl-diphosphate farnesyltransferase: Hmuk_0902.
  Presqualene diphosphate <=> Squalene. Presqualene diphosphate + NADPH + H+ <=> Diphosphate + Squalene + NADP+ (R02872, EC 2.5.1.21). Catalysed by farnesyl-diphosphate farnesyltransferase: Hmuk_0902.
  3-Oxo-OPC8-CoA <=> OPC6-CoA. OPC6-CoA + Acetyl-CoA <=> CoA + 3-Oxo-OPC8-CoA (R07891, EC 2.3.1.16). Catalysed by acetyl-CoA acyltransferase: Hmuk_0736.
  3-Oxo-OPC6-CoA <=> OPC4-CoA. OPC4-CoA + Acetyl-CoA <=> CoA + 3-Oxo-OPC6-CoA (R07895, EC 2.3.1.16). Catalysed by acetyl-CoA acyltransferase: Hmuk_0736.
  3-Oxo-OPC4-CoA <=> (+)-7-Isojasmonic acid CoA. (+)-7-Isojasmonic acid CoA + Acetyl-CoA <=> CoA + 3-Oxo-OPC4-CoA (R07899, EC 2.3.1.16). Catalysed by acetyl-CoA acyltransferase: Hmuk_0736.
  (R)-3-Hydroxybutanoyl-CoA <=> Crotonoyl-CoA. (R)-3-Hydroxybutanoyl-CoA <=> Crotonoyl-CoA + H2O (R03027, EC 4.2.1.55). Catalysed by 3-hydroxybutyryl-CoA dehydratase: Hmuk_0987.
  (2S)-Ethylmalonyl-CoA <=> (2R)-Ethylmalonyl-CoA (R09979, EC 5.1.99.1). Catalysed by methylmalonyl-CoA/ethylmalonyl-CoA epimerase: Hmuk_2887.
  7,8-Dihydroneopterin <=> 6-(Hydroxymethyl)-7,8-dihydropterin. 7,8-Dihydroneopterin <=> Glycolaldehyde + 6-(Hydroxymethyl)-7,8-dihydropterin (R03504, EC 4.1.2.25). Catalysed by dihydroneopterin aldolase: Hmuk_0577.
  6-(Hydroxymethyl)-7,8-dihydropterin <=> 6-Hydroxymethyl-7,8-dihydropterin diphosphate. ATP + 6-(Hydroxymethyl)-7,8-dihydropterin <=> AMP + 6-Hydroxymethyl-7,8-dihydropterin diphosphate (R03503, EC 2.7.6.3). Catalysed by 2-amino-4-hydroxy-6-hydroxymethyldihydropteridine diphosphokinase: Hmuk_2770.
  6-(Hydroxymethyl)-7,8-dihydropterin <=> Dihydropteroate. 6-(Hydroxymethyl)-7,8-dihydropterin + 4-Aminobenzoate <=> Dihydropteroate + H2O (R03066, EC 2.5.1.15). Catalysed by dihydropteroate synthase: Hmuk_2771; dihydrofolate synthase / dihydropteroate synthase: Hmuk_3147.
  6-Hydroxymethyl-7,8-dihydropterin diphosphate <=> Dihydropteroate. 6-Hydroxymethyl-7,8-dihydropterin diphosphate + 4-Aminobenzoate <=> Diphosphate + Dihydropteroate (R03067, EC 2.5.1.15). Catalysed by dihydropteroate synthase: Hmuk_2771; dihydrofolate synthase / dihydropteroate synthase: Hmuk_3147.
  Dihydropteroate <=> Dihydrofolate. ATP + Dihydropteroate + L-Glutamate <=> ADP + Orthophosphate + Dihydrofolate (R02237, EC 6.3.2.12). Catalysed by dihydrofolate synthase / dihydropteroate synthase: Hmuk_3147.
  Dihydrofolate <=> Tetrahydrofolate. Tetrahydrofolate + NAD+ <=> Dihydrofolate + NADH + H+ (R00936, EC 1.5.1.3). Catalysed by dihydrofolate reductase: Hmuk_1491, Hmuk_3007.
  Dihydrofolate <=> Tetrahydrofolate. Tetrahydrofolate + NADP+ <=> Dihydrofolate + NADPH + H+ (R00939, EC 1.5.1.3). Catalysed by dihydrofolate reductase: Hmuk_1491, Hmuk_3007.
  Geranylgeranyl diphosphate <=> Prephytoene diphosphate. 2 Geranylgeranyl diphosphate <=> Diphosphate + Prephytoene diphosphate (R02065, EC 2.5.1.32). Catalysed by 15-cis-phytoene synthase: Hmuk_0276.
  Prephytoene diphosphate <=> 15-cis-Phytoene. Prephytoene diphosphate <=> Diphosphate + 15-cis-Phytoene (R04218, EC 2.5.1.32). Catalysed by 15-cis-phytoene synthase: Hmuk_0276.
  5-Oxopentanoate <=> Glutarate. 5-Oxopentanoate + NAD+ + H2O <=> Glutarate + NADH + H+ (R02401, EC 1.2.1.20). Catalysed by succinate-semialdehyde dehydrogenase / glutarate-semialdehyde dehydrogenase: Hmuk_1328.
  Glutaryl-CoA <=> Crotonoyl-CoA. Glutaryl-CoA + Electron-transferring flavoprotein <=> Crotonoyl-CoA + Reduced electron-transferring flavoprotein + CO2 (R02488, EC 1.3.8.6). Catalysed by glutaryl-CoA dehydrogenase: Hmuk_1120.
  alpha-D-Glucose 6-phosphate <=> beta-D-Glucose 6-phosphate (R02739, EC 5.3.1.9). Catalysed by glucose-6-phosphate isomerase: Hmuk_1318.
  L-Glutamate <=> L-Glutamyl-tRNA(Glu). tRNA(Glu) + L-Glutamate + ATP <=> L-Glutamyl-tRNA(Glu) + Diphosphate + AMP (R05578, EC 6.1.1.17). Catalysed by glutamyl-tRNA synthetase: Hmuk_2609.
  2-Phosphoglycolate <=> Glycolate. 2-Phosphoglycolate + H2O <=> Glycolate + Orthophosphate (R01334, EC 3.1.3.18). Catalysed by phosphoglycolate phosphatase: Hmuk_1609, Hmuk_1789, Hmuk_2083; phosphoglycolate phosphatase: Hmuk_1809.
  3-Ketoglutaryl-[acp] methyl ester <=> 3-Hydroxyglutaryl-[acp] methyl ester. 3-Ketoglutaryl-[acp] methyl ester + NADPH + H+ <=> 3-Hydroxyglutaryl-[acp] methyl ester + NADP+ (R10116, EC 1.1.1.100). Catalysed by 3-oxoacyl-[acyl-carrier protein] reductase: Hmuk_0940, Hmuk_0992, Hmuk_1023, Hmuk_2280.
  3-Ketopimeloyl-[acp] methyl ester <=> 3-Hydroxypimeloyl-[acp] methyl ester. 3-Ketopimeloyl-[acp] methyl ester + NADPH + H+ <=> 3-Hydroxypimeloyl-[acp] methyl ester + NADP+ (R10120, EC 1.1.1.100). Catalysed by 3-oxoacyl-[acyl-carrier protein] reductase: Hmuk_0940, Hmuk_0992, Hmuk_1023, Hmuk_2280.
  Adenylyl-[sulfur-carrier protein] <=> Thiocarboxy-[sulfur-carrier protein]. [Enzyme]-S-sulfanylcysteine + Adenylyl-[sulfur-carrier protein] + Reduced acceptor <=> AMP + Thiocarboxy-[sulfur-carrier protein] + [Enzyme]-cysteine + Acceptor (R07461, EC 2.8.1.4). Catalysed by tRNA uracil 4-sulfurtransferase: Hmuk_2307.
  UDP-glucose <=> UDP-glucuronate. UDP-glucose + H2O + 2 NAD+ <=> UDP-glucuronate + 2 NADH + 2 H+ (R00286, EC 1.1.1.22). Catalysed by UDPglucose 6-dehydrogenase: Hmuk_1430.
  2-Hydroxy-6-ketononatrienedioate <=> 2-Hydroxy-2,4-pentadienoate. 2-Hydroxy-6-ketononatrienedioate + H2O <=> 2-Hydroxy-2,4-pentadienoate + Fumarate (R06789, EC 3.7.1.14). Catalysed by 2-hydroxy-6-oxonona-2,4-dienedioate hydrolase: Hmuk_0986.
  (3S)-3-Hydroxyadipyl-CoA <=> 3-Oxoadipyl-CoA. (3S)-3-Hydroxyadipyl-CoA + NAD+ <=> 3-Oxoadipyl-CoA + NADH + H+ (R06941, EC 1.1.1.157). Catalysed by 3-hydroxybutyryl-CoA dehydrogenase: Hmuk_2678, Hmuk_2910.
  3-Oxoadipyl-CoA <=> Succinyl-CoA. Succinyl-CoA + Acetyl-CoA <=> CoA + 3-Oxoadipyl-CoA (R00829, EC 2.3.1.16). Catalysed by acetyl-CoA acyltransferase: Hmuk_0736.
  Oxaloacetate + Propanoyl-CoA <=> 2-Methylcitrate. 2-Methylcitrate + CoA <=> Propanoyl-CoA + Oxaloacetate + H2O (R00931, EC 2.3.3.5). Catalysed by 2-methylcitrate synthase: Hmuk_0837.
  L-Leucine <=> 4-Methyl-2-oxopentanoate. L-Leucine + 2-Oxoglutarate <=> 4-Methyl-2-oxopentanoate + L-Glutamate (R01090, EC 2.6.1.42). Catalysed by branched-chain amino acid aminotransferase: Hmuk_1109, Hmuk_2928.
  3-Methylbutanoyl-CoA <=> 3-Methylcrotonyl-CoA. 3-Methylbutanoyl-CoA + FAD <=> 3-Methylcrotonyl-CoA + FADH2 (R04095, EC 1.3.8.7). Catalysed by acyl-CoA dehydrogenase: Hmuk_2068.
  Oxaloacetate <=> L-Aspartate. L-Aspartate + 2-Oxoglutarate <=> Oxaloacetate + L-Glutamate (R00355, EC 2.6.1.1). Catalysed by aspartate aminotransferase: Hmuk_1911, Hmuk_2821, Hmuk_2962.
  5-Formyl-5,6,7,8-tetrahydromethanopterin <=> 5,10-Methenyltetrahydromethanopterin. 5,10-Methenyltetrahydromethanopterin + H2O <=> 5-Formyl-5,6,7,8-tetrahydromethanopterin + H+ (R03464, EC 3.5.4.27). Catalysed by methenyltetrahydromethanopterin cyclohydrolase: Hmuk_1816.
  5,10-Methylenetetrahydromethanopterin <=> 5-Methyl-5,6,7,8-tetrahydromethanopterin. 5,10-Methylenetetrahydromethanopterin + Reduced coenzyme F420 <=> 5-Methyl-5,6,7,8-tetrahydromethanopterin + Coenzyme F420 (R04464, EC 1.5.98.2). Catalysed by 5,10-methylenetetrahydromethanopterin reductase: Hmuk_0341.
  N-Acetyl-L-citrulline <=> L-Citrulline. N-Acetyl-L-citrulline + H2O <=> Acetate + L-Citrulline (R09107, EC 3.5.1.16). Catalysed by acetylornithine deacetylase: Hmuk_0287.
  Indoleglycerol phosphate <=> Indole. Indoleglycerol phosphate <=> Indole + D-Glyceraldehyde 3-phosphate (R02340, EC 4.2.1.20). Catalysed by tryptophan synthase alpha chain: Hmuk_3037; tryptophan synthase beta chain: Hmuk_0583, Hmuk_3038.
  Nitrite <=> Nitric oxide. Nitric oxide + H2O + Ferricytochrome c <=> Nitrite + Ferrocytochrome c + H+ (R00783, EC 1.7.2.1). Catalysed by nitrite reductase (NO-forming): Hmuk_1016.
  Nitrite <=> Nitric oxide. Nitric oxide + H2O + Oxidized azurin <=> Nitrite + Reduced azurin + H+ (R00785, EC 1.7.2.1). Catalysed by nitrite reductase (NO-forming): Hmuk_1016.
  Nitric oxide <=> Nitrous oxide. 2 Nitric oxide + 2 Ferrocytochrome c + 2 H+ <=> Nitrous oxide + 2 Ferricytochrome c + H2O (R00294, EC 1.7.2.5). Catalysed by nitric oxide reductase subunit B: Hmuk_1980.
  Acetate <=> Acetyl-CoA. ATP + Acetate + CoA <=> AMP + Diphosphate + Acetyl-CoA (R00235, EC 6.2.1.1). Catalysed by acetyl-CoA synthetase: Hmuk_2056, Hmuk_2167.
  IMP <=> Inosine. IMP + H2O <=> Inosine + Orthophosphate (R01126, EC 3.1.3.5). Catalysed by 5'/3'-nucleotidase: Hmuk_2355.
  AMP <=> Adenosine. AMP + H2O <=> Adenosine + Orthophosphate (R00183, EC 3.1.3.5). Catalysed by 5'/3'-nucleotidase: Hmuk_2355.
  UDP-N-acetyl-alpha-D-glucosamine <=> UDP-2-acetamido-2,6-dideoxy-beta-L-arabino-hexos-4-ulose. UDP-N-acetyl-alpha-D-glucosamine <=> UDP-2-acetamido-2,6-dideoxy-beta-L-arabino-hexos-4-ulose + H2O (R09697, EC 4.2.1.115). Catalysed by UDP-N-acetylglucosamine 4,6-dehydratase: Hmuk_1471.
  2-trans,6-trans-Farnesal <=> Farnesoic acid. 2-trans,6-trans-Farnesal + NAD+ + H2O <=> Farnesoic acid + NADH + H+ (R08146, EC 1.2.1.3). Catalysed by aldehyde dehydrogenase (NAD+): Hmuk_2343.
  7,8-Diaminononanoate <=> Dethiobiotin. ATP + 7,8-Diaminononanoate + CO2 <=> ADP + Orthophosphate + Dethiobiotin (R03182, EC 6.3.3.3). Catalysed by dethiobiotin synthetase: Hmuk_2293.
  L-Threonine <=> 2-Oxobutanoate. L-Threonine <=> 2-Oxobutanoate + Ammonia (R00996, EC 4.3.1.19). Catalysed by threonine dehydratase: Hmuk_0834, Hmuk_3238.
  (Gal)1 (GlcNAc)2 (S)1 <=> (Gal)1 (GlcNAc)1 (S)1. G13074 + H2O <=> G01391 + N-Acetyl-D-glucosamine (R07809, EC 3.2.1.52). Catalysed by hexosaminidase: Hmuk_1505.
  (Gal)1 (GlcNAc)2 (S)2 <=> (Gal)1 (GlcNAc)1 (S)1. G13073 + H2O <=> G01391 + N-Acetyl-D-glucosamine 6-sulfate (R07810, EC 3.2.1.52). Catalysed by hexosaminidase: Hmuk_1505.

This pathway is Metabolic pathways - Halomicrobium mukohataei.
KEGG pathway hmu01100
